blankName (saracardoso/Metabolic_Models): Drug metabolism (part 1 of 4)
Organism: Homo sapiens
572 reactions and 55 genes.

1. uptake of 1-OH-midazolam-glucuronide into hepatocytes
   1'-OH-midazolam-glucuronide [extracellular] → 1'-OH-midazolam-glucuronide [cytosol]
   Evidence: PMID 17498391 Closed in the default model.

2. beta oxidation of 3-S-hydroxy-pravastatin-CoA to tatranor-CoA derivative in hepatocytes, mitochondria, EC 1.3.99.-, 4.2.1.17, 1.1.1.211, 2.3.1.16
   2 CoA + 2 FAD + 2 H2O + 2 NAD+ + 3'-S-hydroxy-pravastatin-CoA → 2 acetyl-CoA + 2 FADH2 + 2 H+ + 2 NADH + O2 + 3'-S-hydroxy-pravastatin-tetranor-CoA  (mitochondria)
   Genes: ACADVL or HADHA or HADHB
   Evidence: PMID 1680649

3. 3HPVSTETCOAitm
   3'-S-hydroxy-pravastatin-tetranor-CoA [mitochondria] ⇌ 3'-S-hydroxy-pravastatin-tetranor-CoA [cytosol]

4. 3HPVSTETCOAitx
   3'-S-hydroxy-pravastatin-tetranor-CoA [peroxisome] ⇌ 3'-S-hydroxy-pravastatin-tetranor-CoA [cytosol]

5. 3HPVSTEThc
   H2O + 3'-S-hydroxy-pravastatin-tetranor-CoA → CoA + H+ + 3'-S-hydroxy-pravastatin-tetranor  (cytosol)

6. efflux of 3-S-hydroxy-pravastatin-tetranor into bile
   ATP [cytosol] + H2O [cytosol] + 3'-S-hydroxy-pravastatin-tetranor [cytosol] → ADP [cytosol] + H+ [cytosol] + Pi [cytosol] + 3'-S-hydroxy-pravastatin-tetranor [extracellular]
   Genes: ABCC2 or ABCB11 or ABCG2
   Evidence: PMID 16714062, 17177112 Closed in the default model.

7. exit of 3-S-hydroxy-pravastatin-tetranor into hepatic vein
   3'-S-hydroxy-pravastatin-tetranor [cytosol] ⇌ 3'-S-hydroxy-pravastatin-tetranor [extracellular]
   Evidence: PMID 1680649, 11192473, 9804052, 16714062, 18563955

8. formation of 3-methoxy-acetaminophen in hepatocytes
   SAM + 3-hydroxy-acetaminophen → H+ + SAH + 3-methoxy-acetaminophen  (cytosol)
   Evidence: PMID 6705983, 3936286, 12418493 Closed in the default model.

9. sulphation of 3-methoxy-acetaminophen in hepatocytes
   PAPS + SAH + 3-methoxy-acetaminophen → PAP + SAM + sulphate-conjugate-3-methoxy-acetaminophen  (cytosol)
   Evidence: PMID 1026559, 11215692 Closed in the default model.

10. efflux of sulphate-conjugate-3-methoxy-acetaminophen into hepatic vein
   ATP [cytosol] + H2O [cytosol] + sulphate-conjugate-3-methoxy-acetaminophen [cytosol] → ADP [cytosol] + H+ [cytosol] + Pi [cytosol] + sulphate-conjugate-3-methoxy-acetaminophen [extracellular]
   Evidence: PMID 1026559, 11215692 Closed in the default model.

11. 3MEACMPitr
   3-methoxy-acetaminophen [cytosol] → 3-methoxy-acetaminophen [endoplasmic reticulum] Closed in the default model.

12. glucuronidation of 3-methoxy-acetaminophen in hepatocytes, EC 2.4.1.17
   SAH + UDP-glucuronate + 3-methoxy-acetaminophen → SAM + UDP + glucuronide-conjugate of 3-methoxy-acetaminophen  (endoplasmic reticulum)
   Genes: UGT1A6 or UGT1A9 or UGT1A1
   Evidence: PMID 1026559, 11215692 Closed in the default model.

13. efflux of 3-OH-acetaminophen into hepatic vein
   ATP [cytosol] + H2O [cytosol] + 3-hydroxy-acetaminophen [cytosol] → ADP [cytosol] + H+ [cytosol] + Pi [cytosol] + 3-hydroxy-acetaminophen [extracellular]
   Evidence: PMID 1026559, 11215692 Closed in the default model.

14. oxidation of 3-alpha-iso-pravastatin to 5,6-epoxy-3-alpha-iso-pravastatin in hepatocytes, EC 1.14.13.-
   H+ + NADPH + O2 + 3-alpha-iso-pravastatin → H2O + NADP+ + 5,6-epoxy-3-alpha-iso-pravastatin  (endoplasmic reticulum)
   Genes: CYP3A4
   Evidence: PMID 9929499, 1680649, 9804052, 11192474

15. 56EPPVSitr
   5,6-epoxy-3-alpha-iso-pravastatin [endoplasmic reticulum] ⇌ 5,6-epoxy-3-alpha-iso-pravastatin [cytosol]

16. efflux of 5,6-epoxy-3-alpha-iso-pravastatin into bile
   ATP [cytosol] + H2O [cytosol] + 5,6-epoxy-3-alpha-iso-pravastatin [cytosol] → ADP [cytosol] + H+ [cytosol] + Pi [cytosol] + 5,6-epoxy-3-alpha-iso-pravastatin [extracellular]
   Genes: ABCC2 or ABCB11 or ABCG2
   Evidence: PMID 16714062, 17177112 Closed in the default model.

17. exit of 5,6-epoxy-3-alpha-iso-pravastatin into hepatic vein
   5,6-epoxy-3-alpha-iso-pravastatin [cytosol] ⇌ 5,6-epoxy-3-alpha-iso-pravastatin [extracellular]
   Evidence: PMID 1680649, 11192473, 9804052, 16714062, 18563955

18. exit of 5-hydroxy-fluvastatin-glucuronide into hepatic vein for excretion in urine
   5-hydroxy-fluvastatin-glucuronide [cytosol] → 5-hydroxy-fluvastatin-glucuronide [extracellular]
   Evidence: PMID 8104114, 11368292 Closed in the default model.

19. conversion of 6-beta-carboxy simvastatin lactone to acid form, EC 3.1.1.2
   H2O + 6'-beta-carboxy-simvastatin-lactone form → H+ + 6'-beta-carboxy-simvastatin-acid form  (cytosol)
   Genes: PON3
   Evidence: PMID 1976071, 9321523 Closed in the default model.

20. efflux of 6-beta-carboxy-simvastatin-acid form into bile
   ATP [cytosol] + H2O [cytosol] + 6'-beta-carboxy-simvastatin-acid form [cytosol] → ADP [cytosol] + H+ [cytosol] + Pi [cytosol] + 6'-beta-carboxy-simvastatin-acid form [extracellular] Closed in the default model.

21. uptake of 6-beta-hydroxy-lovastatin by hepatocytes
   6'-beta-hydroxy-lovastatin lactone form [extracellular] ⇌ 6'-beta-hydroxy-lovastatin lactone form [cytosol]
   Evidence: PMID 16714062, 19785645

22. conversion of lactone form of 6-beta-hydroxy-lovastatin to acid form, EC 3.1.1.2
   H2O + 6'-beta-hydroxy-lovastatin lactone form → H+ + 6'-beta-hydroxy-lovastatin-acid form  (cytosol)
   Genes: PON3
   Evidence: PMID 7905377 Closed in the default model.

23. acid catalyzed rearrangement of 6-beta-hydroxy-lovastatin-acid form
   6'-beta-hydroxy-lovastatin-acid form → 3'-hydroxy-iso-delta-4',5'-hydroxy acid form of lovastatin  (cytosol)
   Evidence: PMID 7905377

24. release of 3-hydroxy-iso-delta-4,5-hydroxy acid form of lovastatin into bile
   ATP [cytosol] + H2O [cytosol] + 3'-hydroxy-iso-delta-4',5'-hydroxy acid form of lovastatin [cytosol] → ADP [cytosol] + H+ [cytosol] + Pi [cytosol] + 3'-hydroxy-iso-delta-4',5'-hydroxy acid form of lovastatin [extracellular]
   Genes: ABCB1

25. 6HLVSTACIDitr
   6'-beta-hydroxy-lovastatin-acid form [endoplasmic reticulum] ⇌ 6'-beta-hydroxy-lovastatin-acid form [cytosol]

26. 6HLVSTitr
   6'-beta-hydroxy-lovastatin lactone form [endoplasmic reticulum] ⇌ 6'-beta-hydroxy-lovastatin lactone form [cytosol]

27. conversion of 6-beta-hydroxy-methyl simvastatin lactone to acid form, EC 3.1.1.2
   H2O + 6'-beta-hydroxy-methyl-simvastatin-lactone form → H+ + 6'-beta-hydroxy-methyl-simvastatin-acid form  (cytosol)
   Genes: PON3
   Evidence: PMID 1976071, 9321523 Closed in the default model.

28. efflux of 6-beta-hydroxy-methyl-simvastatin-acid into bile
   ATP [cytosol] + H2O [cytosol] + 6'-beta-hydroxy-methyl-simvastatin-acid form [cytosol] → ADP [cytosol] + H+ [cytosol] + Pi [cytosol] + 6'-beta-hydroxy-methyl-simvastatin-acid form [extracellular] Closed in the default model.

29. uptake of 6-exomethylene-lovastatin by hepatocytes
   6'-exomethylene-lovastatin lactone form [extracellular] ⇌ 6'-exomethylene-lovastatin lactone form [cytosol]
   Evidence: PMID 16714062, 19785645

30. conversion of lactone form of 6-exomethylene-lovastatin to acid form, EC 3.1.1.2
   H2O + 6'-exomethylene-lovastatin lactone form → H+ + 6'-exomethylene-lovastatin-acid form  (cytosol)
   Genes: PON3
   Evidence: PMID 9929499, 15772423, 1929403 Closed in the default model.

31. release of 6-exomethylene-lovastatin-acid form into bile
   ATP [cytosol] + H2O [cytosol] + 6'-exomethylene-lovastatin-acid form [cytosol] → ADP [cytosol] + H+ [cytosol] + Pi [cytosol] + 6'-exomethylene-lovastatin-acid form [extracellular]
   Genes: ABCB1

32. 6MELVACIDitr
   6'-exomethylene-lovastatin-acid form [endoplasmic reticulum] ⇌ 6'-exomethylene-lovastatin-acid form [cytosol]

33. 6MELVSTitr
   6'-exomethylene-lovastatin lactone form [endoplasmic reticulum] ⇌ 6'-exomethylene-lovastatin lactone form [cytosol]

34. exit of 6-hydroxy-fluvastatin-glucuronide into hepatic vein for excretion in urine
   6-hydroxy-fluvastatin-glucuronide [cytosol] → 6-hydroxy-fluvastatin-glucuronide [extracellular]
   Evidence: PMID 8104114, 11368292 Closed in the default model.

35. efflux of 6-hydroxy-fluvastatin into bile for excretion into faeces
   ATP [cytosol] + H2O [cytosol] + 6-hydroxy-fluvastatin [cytosol] → ADP [cytosol] + H+ [cytosol] + Pi [cytosol] + 6-hydroxy-fluvastatin [extracellular] Closed in the default model.

36. oxidation of 3-alpha-iso-pravastatin to 7-hydroxy-3-alpha-iso-pravastatin in hepatocytes, EC 1.14.13.-
   H+ + NADPH + O2 + 3-alpha-iso-pravastatin → H2O + NADP+ + 7-hydroxy-3-alpha-iso-pravastatin  (endoplasmic reticulum)
   Genes: CYP3A4
   Evidence: PMID 9929499, 1680649, 9804052, 11192474

37. 7HPVSitr
   7-hydroxy-3-alpha-iso-pravastatin [endoplasmic reticulum] ⇌ 7-hydroxy-3-alpha-iso-pravastatin [cytosol]

38. efflux of 7-hydroxy-3-alpha-iso-pravastatin into bile
   ATP [cytosol] + H2O [cytosol] + 7-hydroxy-3-alpha-iso-pravastatin [cytosol] → ADP [cytosol] + H+ [cytosol] + Pi [cytosol] + 7-hydroxy-3-alpha-iso-pravastatin [extracellular]
   Genes: ABCC2 or ABCB11 or ABCG2
   Evidence: PMID 16714062, 17177112 Closed in the default model.

39. exit of 7-hydroxy-3-alpha-iso-pravastatin into hepatic vein
   7-hydroxy-3-alpha-iso-pravastatin [cytosol] ⇌ 7-hydroxy-3-alpha-iso-pravastatin [extracellular]
   Evidence: PMID 1680649, 11192473, 9804052, 16714062, 18563955

40. uptake of allopurinol by the enterocytes
   H+ [extracellular] + allopurinol [extracellular] → H+ [cytosol] + allopurinol [cytosol]
   Genes: SLC28A3
   Evidence: PMID 17655371 Closed in the default model.

41. oxidation of allopurinol to oxypurinol in hepatocytes, EC 1.17.3.2, 1.2.3.1
   H2O + O2 + allopurinol → H2O2 + oxypurinol  (cytosol)
   Genes: AOX1 or XDH
   Evidence: PMID 17655371

42. conjugation of oxypurinol to oxypurinol-1-riboside
   oxypurinol + udp-ribose → H+ + UDP + oxypurinol-1-riboside  (cytosol)
   Evidence: PMID 17655371 Closed in the default model.

43. release of oxypurinol-1-riboside into hepatic vein
   oxypurinol-1-riboside [cytosol] → oxypurinol-1-riboside [extracellular]
   Evidence: PMID 17655371 Closed in the default model.

44. conjugation of oxypurinol to oxypurinol-7-riboside
   oxypurinol + udp-ribose → H+ + UDP + oxypurinol-7-riboside  (cytosol)
   Evidence: PMID 17655371 Closed in the default model.

45. release of oxypurinol-7-riboside into hepatic vein
   oxypurinol-7-riboside [cytosol] → oxypurinol-7-riboside [extracellular]
   Evidence: PMID 17655371 Closed in the default model.

46. release of oxypurinol into portal blood
   H+ [cytosol] + oxypurinol [cytosol] ⇌ H+ [extracellular] + oxypurinol [extracellular]
   Evidence: PMID 17655371

47. uptake of oxypurinol by hepatocytes
   oxypurinol [extracellular] → oxypurinol [cytosol]
   Genes: SLC22A7
   Evidence: PMID 17655371 Closed in the default model.

48. uptake of allopurinol by the hepatocytes
   allopurinol [extracellular] ⇌ allopurinol [cytosol]
   Genes: SLC22A7
   Evidence: PMID 17655371

49. uptake of allopurinol by the enterocytes
   Na+ [extracellular] + allopurinol [extracellular] → Na+ [cytosol] + allopurinol [cytosol]
   Genes: SLC28A2 or SLC28A1 or SLC28A3
   Evidence: PMID 14625347, 17722647 Closed in the default model.

50. efflux of AM1Ac-cyclosporine into hepatic vein
   AM1Ac (cyclosporine) [cytosol] → AM1Ac (cyclosporine) [extracellular]
   Evidence: PMID 1788988, 8361996, 8595701, 3276417 Closed in the default model.

51. efflux of AM1c-glucuronide into bile
   ATP [cytosol] + H2O [cytosol] + AM1c-glucuronide (cyclosporine) [cytosol] → ADP [cytosol] + H+ [cytosol] + Pi [cytosol] + AM1c-glucuronide (cyclosporine) [extracellular]
   Evidence: PMID 8361996, 8595701, 3276417, 1788988 Closed in the default model.

52. release of S-carboxy ibuprofen glucuronide into hepatic vein
   S-carboxy ibuprofen glucuronide [cytosol] → S-carboxy ibuprofen glucuronide [extracellular]
   Evidence: PMID 9515184 Closed in the default model.

53. de-lactonization of cerivastatin-M31 to cerivastatin-M23 in hepatocytes
   H+ + H2O + SAH + cerivastatin-M31 → SAM + cerivastatin-M23  (cytosol)
   Evidence: PMID 9172950, 11950779, 15801541 Closed in the default model.

54. efflux of cerivastatin-M23 into bile
   ATP [cytosol] + H2O [cytosol] + cerivastatin-M23 [cytosol] → ADP [cytosol] + H+ [cytosol] + Pi [cytosol] + cerivastatin-M23 [extracellular]
   Genes: ABCG2 Closed in the default model.

55. exit of cerivastatin-M23 into hepatic vein
   cerivastatin-M23 [cytosol] → cerivastatin-M23 [extracellular]
   Evidence: PMID 10976657 Closed in the default model.

56. exit of deoxy-fluvastatin-dinor into hepatic vein for excretion in urine
   deoxy-fluvastatin-dinor [cytosol] ⇌ deoxy-fluvastatin-dinor [extracellular]
   Evidence: PMID 8104114, 11368292

57. efflux of N-desisopropyl-fluvastatin into bile for excretion into faeces
   ATP [cytosol] + H2O [cytosol] + N-desisopropyl-fluvastatin [cytosol] → ADP [cytosol] + H+ [cytosol] + Pi [cytosol] + N-desisopropyl-fluvastatin [extracellular] Closed in the default model.

58. efflux of 31-O-Desmethyl,19-Hydroxy,37, 39-Epoxy-tacrolimus into bile
   ATP [cytosol] + H2O [cytosol] + 31-O-Desmethyl,19-Hydroxy,37, 39-Epoxy-tacrolimus [cytosol] → ADP [cytosol] + H+ [cytosol] + Pi [cytosol] + 31-O-Desmethyl,19-Hydroxy,37, 39-Epoxy-tacrolimus [extracellular]
   Evidence: PMID 10348790, 17965516, 12190331, 7534100 Closed in the default model.

59. exit of 31-O-Desmethyl,19-Hydroxy,37, 39-Epoxy-tacrolimus into hepatic vein
   31-O-Desmethyl,19-Hydroxy,37, 39-Epoxy-tacrolimus [cytosol] → 31-O-Desmethyl,19-Hydroxy,37, 39-Epoxy-tacrolimus [extracellular]
   Evidence: PMID 10348790, 17965516, 12190331, 7534100 Closed in the default model.

60. exit of des-isopropyl-dihydro-fluvastatin-tetranor-glucuronide into hepatic vein for excretion in urine
   des-isopropyl-dihydro-fluvastatin-tetranor-glucuronide [cytosol] → des-isopropyl-dihydro-fluvastatin-tetranor-glucuronide [extracellular]
   Evidence: PMID 8104114, 11368292 Closed in the default model.

61. exit of des-isopropyl-dihydro-fluvastatin-tetranor into hepatic vein for excretion in urine
   des-isopropyl-dihydro-fluvastatin-tetranor [cytosol] → des-isopropyl-dihydro-fluvastatin-tetranor [extracellular]
   Evidence: PMID 8104114, 11368292 Closed in the default model.

62. efflux of glucuronide-conjugate of 3-methoxy-acetaminophen into hepatic vein
   ATP [cytosol] + H2O [cytosol] + glucuronide-conjugate of 3-methoxy-acetaminophen [cytosol] → ADP [cytosol] + H+ [cytosol] + Pi [cytosol] + glucuronide-conjugate of 3-methoxy-acetaminophen [extracellular]
   Evidence: PMID 1026559, 11215692 Closed in the default model.

63. efflux of glucuronide-thiomethyl-acetaminophen conjugate into hepatic vein
   ATP [cytosol] + H2O [cytosol] + glucuronide-thiomethyl-acetaminophen conjugate [cytosol] → ADP [cytosol] + H+ [cytosol] + Pi [cytosol] + glucuronide-thiomethyl-acetaminophen conjugate [extracellular]
   Evidence: PMID 1026559, 11215692 Closed in the default model.

64. uptake of ibuprofen-R into hepatocytes
   urate [cytosol] + ibuprofen-R [extracellular] → urate [extracellular] + ibuprofen-R [cytosol]
   Evidence: PMID 9918568, 21389119, 10462545, 18309312, 12883891 Closed in the default model.

65. thioesterification of ibuprofen_R in hepatocytes, EC 6.2.1.3
   ATP + CoA + ibuprofen-R → AMP + PPi + ibuprofen-CoA-R form  (cytosol)
   Genes: ACSL1
   Evidence: PMID 10725307, 1859831, 8381432, 18988084 Closed in the default model.

66. chiral conversion of R to S form of iburpofen in hepatocytes, EC 5.1.99.4
   ibuprofen-CoA-R form → ibuprofen-CoA-S form  (cytosol)
   Genes: AMACR
   Evidence: PMID 8381432, 19949916 Closed in the default model.

67. hydrolysis of ibuprofen-CoA in hepatocytes, EC 3.1.2.2, 3.1.2.27, 3.1.2.-
   H2O + ibuprofen-CoA-S form → CoA + H+ + ibuprofen-S  (cytosol)
   Genes: ACOT8 or ACOT2 or ACOT11 or ACOT4
   Evidence: PMID 9299485 Closed in the default model.

68. biliary excretion of ibuprofen from hepatocytes
   ATP [cytosol] + H2O [cytosol] + ibuprofen-S [cytosol] → ADP [cytosol] + H+ [cytosol] + Pi [cytosol] + ibuprofen-S [extracellular]
   Evidence: PMID 20032540 Closed in the default model.

69. uptake of ibuprofen-S into hepatocytes
   urate [cytosol] + ibuprofen-S [extracellular] → urate [extracellular] + ibuprofen-S [cytosol]
   Evidence: PMID 9918568, 21389119, 10462545, 18309312, 12883891 Closed in the default model.

70. IBUP_Sitr
   ibuprofen-S [cytosol] → ibuprofen-S [endoplasmic reticulum] Closed in the default model.

71. glucuronidation of ibuprofen in hepatocytes, EC 2.4.1.17
   UDP-glucuronate + ibuprofen-S → UDP + ibuprofen acyl glucuronide  (endoplasmic reticulum)
   Genes: UGT2B7 or UGT1A9 or UGT1A3
   Evidence: PMID 21862693, 11154740, 10836148, 20926620 Closed in the default model.

72. IBUPGLUCitr
   ibuprofen acyl glucuronide [endoplasmic reticulum] → ibuprofen acyl glucuronide [cytosol] Closed in the default model.

73. release of iboprofen acyl glucuronides into the portal blood
   ATP [cytosol] + H2O [cytosol] + ibuprofen acyl glucuronide [cytosol] → ADP [cytosol] + H+ [cytosol] + Pi [cytosol] + ibuprofen acyl glucuronide [extracellular]
   Evidence: PMID 19889793 Closed in the default model.

74. uptake of ibuprofen acyl glucuronide into hepatocytes
   ibuprofen acyl glucuronide [extracellular] → ibuprofen acyl glucuronide [cytosol] Closed in the default model.

75. oxidation of S-ibuprofen to 1-hydroxy ibuprofen, EC 1.14.13.-
   H+ + NADPH + O2 + ibuprofen-S → H2O + NADP+ + 1-hydroxy S-ibuprofen  (endoplasmic reticulum)
   Genes: CYP2C9
   Evidence: PMID 12296989 Closed in the default model.

76. glucuronidation of 1-hydroxy ibuprofen, EC 2.4.1.17
   UDP-glucuronate + 1-hydroxy S-ibuprofen → UDP + 1-hydroxy S-ibuprofen-glucuronide  (endoplasmic reticulum)
   Genes: UGT2B7 or UGT1A9 or UGT1A3
   Evidence: PMID 9515184 Closed in the default model.

77. 1HIBUPGLUitr
   1-hydroxy S-ibuprofen-glucuronide [endoplasmic reticulum] → 1-hydroxy S-ibuprofen-glucuronide [cytosol] Closed in the default model.

78. release of 1-hydroxy S-ibuprofen-glucuronide into hepatic vein
   1-hydroxy S-ibuprofen-glucuronide [cytosol] → 1-hydroxy S-ibuprofen-glucuronide [extracellular]
   Evidence: PMID 9515184 Closed in the default model.

79. 1HIBUP_Sitr
   1-hydroxy S-ibuprofen [endoplasmic reticulum] → 1-hydroxy S-ibuprofen [cytosol] Closed in the default model.

80. release of 1-hydroxy-ibuprofen into hepatic vein
   1-hydroxy S-ibuprofen [cytosol] → 1-hydroxy S-ibuprofen [extracellular]
   Evidence: PMID 9515184 Closed in the default model.

81. oxidation of S-ibuprofen to 2-hydroxy-ibuprofen in heaptocytes, EC 1.14.13.-, 1.14.14.1
   H+ + NADPH + O2 + ibuprofen-S → H2O + NADP+ + 2-hydroxy-S-ibuprofen  (endoplasmic reticulum)
   Genes: CYP2C9 or CYP2C8 or CYP3A4 or CYP2C19
   Evidence: PMID 9296349, 12296989, 18787056 Closed in the default model.

82. glucuronidation of S-2-hydroxy ibuprofen, EC 2.4.1.17
   UDP-glucuronate + 2-hydroxy-S-ibuprofen → UDP + 2-hydroxy S-ibuprofen-glucuronide  (endoplasmic reticulum)
   Genes: UGT2B7 or UGT1A9 or UGT1A3
   Evidence: PMID 9515184 Closed in the default model.

83. 2HIBUPGLUC_Sitr
   2-hydroxy S-ibuprofen-glucuronide [endoplasmic reticulum] → 2-hydroxy S-ibuprofen-glucuronide [cytosol] Closed in the default model.

84. release of 2-hydroxy S-ibuprofen-glucuronide into hepatic vein
   2-hydroxy S-ibuprofen-glucuronide [cytosol] → 2-hydroxy S-ibuprofen-glucuronide [extracellular]
   Evidence: PMID 9515184 Closed in the default model.

85. 2HIBUP_Sitr
   2-hydroxy-S-ibuprofen [endoplasmic reticulum] → 2-hydroxy-S-ibuprofen [cytosol] Closed in the default model.

86. release of S-2-hydroxy-ibuprofen into hepatic vein
   2-hydroxy-S-ibuprofen [cytosol] → 2-hydroxy-S-ibuprofen [extracellular]
   Evidence: PMID 9515184 Closed in the default model.

87. oxidation of S-ibuprofen to 3-hydroxy-ibuprofen in heaptocytes, EC 1.14.13.-, 1.14.14.1
   H+ + NADPH + O2 + ibuprofen-S → H2O + NADP+ + 3-hydroxy S-ibuprofen  (endoplasmic reticulum)
   Genes: CYP2C9 or CYP2C8 or CYP3A4 or CYP2C19
   Evidence: PMID 9296349, 18787056 Closed in the default model.

88. glucuronidation of S-3-hydroxy ibuprofen, EC 2.4.1.17
   UDP-glucuronate + 3-hydroxy S-ibuprofen → UDP + 3-hydroxy S-ibuprofen-glucuronide  (endoplasmic reticulum)
   Genes: UGT2B7 or UGT1A9 or UGT1A3
   Evidence: PMID 9515184 Closed in the default model.

89. 3HIBUPGLUC_Sitr
   3-hydroxy S-ibuprofen-glucuronide [endoplasmic reticulum] → 3-hydroxy S-ibuprofen-glucuronide [cytosol] Closed in the default model.

90. release of 3-hydroxy S-ibuprofen-glucuronide into hepatic vein
   3-hydroxy S-ibuprofen-glucuronide [cytosol] → 3-hydroxy S-ibuprofen-glucuronide [extracellular]
   Evidence: PMID 9515184 Closed in the default model.

91. 3HIBUP_Sitr
   3-hydroxy S-ibuprofen [endoplasmic reticulum] → 3-hydroxy S-ibuprofen [cytosol] Closed in the default model.

92. release of S-3-hydroxy-ibuprofen into hepatic vein
   3-hydroxy S-ibuprofen [cytosol] → 3-hydroxy S-ibuprofen [extracellular]
   Evidence: PMID 9515184 Closed in the default model.

93. oxidation of S-3-hydroxy ibuprofen to S-carboxy ibuprofen, EC 1.14.13.-
   O2 + 3-hydroxy S-ibuprofen → H+ + H2O + S-carboxy ibuprofen  (cytosol)
   Genes: CYP2C9
   Evidence: PMID 9515184, 12296989, 9296349 Closed in the default model.

94. release of S-carboxy ibuprofen into hepatic vein
   S-carboxy ibuprofen [cytosol] → S-carboxy ibuprofen [extracellular]
   Evidence: PMID 9515184 Closed in the default model.

95. CARIBUP_Sitr
   S-carboxy ibuprofen [cytosol] → S-carboxy ibuprofen [endoplasmic reticulum] Closed in the default model.

96. glucuronidation of S-carboxy ibuprofen, EC 2.4.1.17
   UDP-glucuronate + S-carboxy ibuprofen → UDP + S-carboxy ibuprofen glucuronide  (endoplasmic reticulum)
   Genes: UGT2B7 or UGT1A9 or UGT1A3
   Evidence: PMID 9515184 Closed in the default model.

97. passive diffusion of ibuprofen_S
   ibuprofen-S [extracellular] → ibuprofen-S [cytosol]
   Evidence: PMID 20726987 Closed in the default model.

98. taurine conjugation of S-ibuprofen
   taurine + ibuprofen-CoA-S form → CoA + H+ + taurine conjugate of S-ibuprofen  (cytosol) Closed in the default model.

99. release of taurine conjugate of S-ibuprofen into hepatic vein
   taurine conjugate of S-ibuprofen [cytosol] → taurine conjugate of S-ibuprofen [extracellular]
   Evidence: PMID 9515184 Closed in the default model.

100. IBUP_Ritr
   ibuprofen-R [cytosol] → ibuprofen-R [endoplasmic reticulum] Closed in the default model.

101. oxidation of R-ibuprofen to 2-hydroxy-ibuprofen in heaptocytes, EC 1.14.13.-, 1.14.14.1
   H+ + NADPH + O2 + ibuprofen-R → H2O + NADP+ + 2-hydroxy-R-ibuprofen  (endoplasmic reticulum)
   Genes: CYP2C9 or CYP2C8 or CYP3A4 or CYP2C19
   Evidence: PMID 9296349, 18787056 Closed in the default model.

102. 2HIBUP_Ritr
   2-hydroxy-R-ibuprofen [endoplasmic reticulum] → 2-hydroxy-R-ibuprofen [cytosol] Closed in the default model.

103. release of R-2-hydroxy-ibuprofen into hepatic vein
   2-hydroxy-R-ibuprofen [cytosol] → 2-hydroxy-R-ibuprofen [extracellular]
   Evidence: PMID 9515184 Closed in the default model.

104. oxidation of R-ibuprofen to 3-hydroxy-ibuprofen in heaptocytes, EC 1.14.13.-, 1.14.14.1
   H+ + NADPH + O2 + ibuprofen-R → H2O + NADP+ + 3-hydroxy R-ibuprofen  (endoplasmic reticulum)
   Genes: CYP2C9 or CYP2C8 or CYP3A4 or CYP2C19
   Evidence: PMID 9296349, 18787056 Closed in the default model.

105. 3HIBUP_Ritr
   3-hydroxy R-ibuprofen [endoplasmic reticulum] → 3-hydroxy R-ibuprofen [cytosol] Closed in the default model.

106. release of R-3-hydroxy-ibuprofen into hepatic vein
   3-hydroxy R-ibuprofen [cytosol] → 3-hydroxy R-ibuprofen [extracellular]
   Evidence: PMID 9515184 Closed in the default model.

107. oxidation of R-3-hydroxy ibuprofen to R-carboxy ibuprofen, EC 1.14.13.-
   O2 + 3-hydroxy R-ibuprofen → H+ + H2O + R-carboxy ibuprofen  (cytosol)
   Genes: CYP2C9
   Evidence: PMID 9515184, 12296989, 9296349 Closed in the default model.

108. release of R-carboxy ibuprofen into hepatic vein
   R-carboxy ibuprofen [cytosol] → R-carboxy ibuprofen [extracellular]
   Evidence: PMID 9515184 Closed in the default model.

109. passive diffusion of ibuprofen_R
   ibuprofen-R [extracellular] → ibuprofen-R [cytosol]
   Evidence: PMID 20726987 Closed in the default model.

110. uptake of Losartan-E3174 into hepatocytes via diffusion
   Losartan-E3174/ losartan-M6 [extracellular] → Losartan-E3174/ losartan-M6 [cytosol]
   Evidence: PMID 16029066 Closed in the default model.

111. efflux of Losartan-N1-glucuronide into hepatic vein
   Losartan-N1-glucuronide [cytosol] → Losartan-N1-glucuronide [extracellular]
   Evidence: PMID 9918907, 16029066, 9518174, 1352222 Closed in the default model.

112. efflux of Losartan-M1 into hepatic vein
   Losartan-M1 [cytosol] → Losartan-M1 [extracellular]
   Evidence: PMID 9918907, 16029066, 9518174, 1352222 Closed in the default model.

113. efflux of Losartan-M2 into hepatic vein
   Losartan-M2 [cytosol] → Losartan-M2 [extracellular]
   Evidence: PMID 9918907, 16029066, 9518174, 1352222 Closed in the default model.

114. efflux of Losartan-M4 (glucuronide derivative) into hepatic vein
   Losartan-M4 (glucuronide derivative) [cytosol] → Losartan-M4 (glucuronide derivative) [extracellular]
   Evidence: PMID 9918907, 16029066, 9518174, 1352222 Closed in the default model.

115. efflux of Losartan-M5 into hepatic vein
   Losartan-M5 [cytosol] → Losartan-M5 [extracellular]
   Evidence: PMID 9918907, 16029066, 9518174, 1352222 Closed in the default model.

116. uptake of Losartan-N2-glucuronide / Losartan-M7 into hepatocytes via diffusion
   Losartan-N2-glucuronide / Losartan-M7 [extracellular] → Losartan-N2-glucuronide / Losartan-M7 [cytosol]
   Evidence: PMID 16029066 Closed in the default model.

117. efflux of N-desmethyl-rosuvastatin into bile
   ATP [cytosol] + H2O [cytosol] + N-desmethyl-rosuvastatin [cytosol] → ADP [cytosol] + H+ [cytosol] + Pi [cytosol] + N-desmethyl-rosuvastatin [extracellular]
   Genes: ABCG2 Closed in the default model.

118. oxidation of nifepine to nitropyridine metabolite in hepatocytes
   NADP+ + nifedipine → H+ + NADPH + Nitropyridine metabolite of nifedipine  (cytosol)
   Evidence: PMID 3203042, 12814972, 3609112 Closed in the default model.

119. exit of nitropyridine metabolite of nifedipine into portal vein
   Nitropyridine metabolite of nifedipine [cytosol] → Nitropyridine metabolite of nifedipine [extracellular]
   Evidence: PMID 3203042 Closed in the default model.

120. NFDNPYitr
   Nitropyridine metabolite of nifedipine [cytosol] → Nitropyridine metabolite of nifedipine [endoplasmic reticulum] Closed in the default model.

121. demethylation of nitropyridine metabolite of nifedipine in hepatocytes
   SAH + Nitropyridine metabolite of nifedipine → SAM + acid metabolite of nifedipine  (endoplasmic reticulum)
   Evidence: PMID 3203042, 12814972, 3609112 Closed in the default model.

122. oxidation of acid metabolite of nifedipine in hepatocytes, EC 1.14.13.-, 1.14.14.1
   H+ + NADPH + O2 + acid metabolite of nifedipine → H2O + NADP+ + hydroxy metabolite of nifedipine  (endoplasmic reticulum)
   Genes: CYP3A5 or CYP3A4
   Evidence: PMID 3203042, 12814972, 3609112

123. NFDOHitr
   hydroxy metabolite of nifedipine [endoplasmic reticulum] ⇌ hydroxy metabolite of nifedipine [cytosol]

124. lactonization of hydroxy metabolite of nifedipine in hepatocytes
   H+ + hydroxy metabolite of nifedipine → H2O + lactone form of nifedipine  (cytosol)
   Evidence: PMID 3203042, 12814972, 3609112 Closed in the default model.

125. exit of lactone form of nifedipine into portal vein
   lactone form of nifedipine [cytosol] → lactone form of nifedipine [extracellular]
   Evidence: PMID 3203042 Closed in the default model.

126. exit of hydroxy metabolite of nifedipine into portal vein
   hydroxy metabolite of nifedipine [cytosol] ⇌ hydroxy metabolite of nifedipine [extracellular]
   Evidence: PMID 3203042

127. NFDACitr
   acid metabolite of nifedipine [endoplasmic reticulum] ⇌ acid metabolite of nifedipine [cytosol]

128. exit of acid metabolite of nifedipine into portal vein
   acid metabolite of nifedipine [cytosol] ⇌ acid metabolite of nifedipine [extracellular]
   Evidence: PMID 3203042

129. efflux of pitavastatin-M3 into bile
   ATP [cytosol] + H2O [cytosol] + pitavastatin-M3 [cytosol] → ADP [cytosol] + H+ [cytosol] + Pi [cytosol] + pitavastatin-M3 [extracellular]
   Genes: ABCG2

130. efflux of rosuvastatin-5S-lactone into bile
   ATP [cytosol] + H2O [cytosol] + rosuvastatin-5S-lactone [cytosol] → ADP [cytosol] + H+ [cytosol] + Pi [cytosol] + rosuvastatin-5S-lactone [extracellular]
   Genes: ABCG2 Closed in the default model.

131. conversion of lactone to open acid form of rosuvastatin, EC 3.1.1.81
   2 H2O + rosuvastatin-5S-lactone → 2 H+ + rosuvastatin  (cytosol)
   Genes: PON3
   Evidence: PMID 14693307, 11256847, 22108655, 11950779, 15801541 Closed in the default model.

132. efflux of rosuvastatin by BCRP from the enterocytes into lumen
   ATP [cytosol] + H2O [cytosol] + rosuvastatin [cytosol] → ADP [cytosol] + H+ [cytosol] + Pi [cytosol] + rosuvastatin [extracellular]
   Genes: ABCG2 Closed in the default model.

133. uptake of rosuvastatin by enterocytes
   HCO3- [cytosol] + rosuvastatin [extracellular] → HCO3- [extracellular] + rosuvastatin [cytosol]
   Genes: SLCO1A2 or SLCO2B1 Closed in the default model.

134. uptake of 2-hydroxy-atorvastatin-acid into hepatocytes
   HCO3- [cytosol] + 2-hydroxy-atorvastatin-acid / ortho-hydroxy-atorvastatin acid [extracellular] ⇌ HCO3- [extracellular] + 2-hydroxy-atorvastatin-acid / ortho-hydroxy-atorvastatin acid [cytosol]
   Genes: SLCO1B1 or SLCO2B1

135. uptake of 3-alpha-5-beta-dihydroxy pravastatin by hepatocytes
   HCO3- [cytosol] + 3'-alpha,5'beta-dihydroxy-pravastatin / 3'-alpha5'beta6'beta-trihydroxy pravastatin [extracellular] ⇌ HCO3- [extracellular] + 3'-alpha,5'beta-dihydroxy-pravastatin / 3'-alpha5'beta6'beta-trihydroxy pravastatin [cytosol]
   Genes: SLCO1B1 or SLCO2B1
   Evidence: PMID 17177112

136. uptake of 4-hydroxy-atorvastatin-acid into hepatocytes
   HCO3- [cytosol] + 4-hydroxy-atorvastatin-acid / para-hydroxy-atorvastatin acid [extracellular] ⇌ HCO3- [extracellular] + 4-hydroxy-atorvastatin-acid / para-hydroxy-atorvastatin acid [cytosol]
   Genes: SLCO1B1 or SLCO2B1

137. uptake of 4-hydroxy-atorvastatin-lactone into hepatocytes
   HCO3- [cytosol] + 4-hydroxy-atorvastatin-lactone / para-hydroxy-atorvastatin lactone [extracellular] ⇌ HCO3- [extracellular] + 4-hydroxy-atorvastatin-lactone / para-hydroxy-atorvastatin lactone [cytosol]
   Genes: SLCO1B1 or SLCO2B1

138. conversion of 4-hydroxy-atorvastatin-lactone to its acid form in hepatocytes, EC 3.1.1.2
   H2O + 4-hydroxy-atorvastatin-lactone / para-hydroxy-atorvastatin lactone → H+ + 4-hydroxy-atorvastatin-acid / para-hydroxy-atorvastatin acid  (cytosol)
   Genes: PON3
   Evidence: PMID 11038166, 14531725, 11950779 Closed in the default model.

139. efflux of 4-hydroxy-atorvastatin-acid into bile
   ATP [cytosol] + H2O [cytosol] + 4-hydroxy-atorvastatin-acid / para-hydroxy-atorvastatin acid [cytosol] → ADP [cytosol] + H+ [cytosol] + Pi [cytosol] + 4-hydroxy-atorvastatin-acid / para-hydroxy-atorvastatin acid [extracellular]
   Genes: ABCC2 or ABCB1
   Evidence: PMID 17470524, 16258024 Closed in the default model.

140. efflux of 4-hydroxy-atorvastatin-acid into portal blood
   4-hydroxy-atorvastatin-acid / para-hydroxy-atorvastatin acid [cytosol] → 4-hydroxy-atorvastatin-acid / para-hydroxy-atorvastatin acid [extracellular]
   Evidence: PMID 14531725, 9804052, 12036392, 18720283 Closed in the default model.

141. conversion of 4-hydroxy-atorvastatin-lactone to its acid form in hepatocytes
   ATP + 4-hydroxy-atorvastatin-acid / para-hydroxy-atorvastatin acid → AMP + PPi + 4-hydroxy-atorvastatin-lactone / para-hydroxy-atorvastatin lactone  (cytosol)
   Evidence: PMID 11038166, 14531725, 11950779 Closed in the default model.

142. efflux of 4-hydroxy-atorvastatin-lactone into bile
   ATP [cytosol] + H2O [cytosol] + 4-hydroxy-atorvastatin-lactone / para-hydroxy-atorvastatin lactone [cytosol] → ADP [cytosol] + H+ [cytosol] + Pi [cytosol] + 4-hydroxy-atorvastatin-lactone / para-hydroxy-atorvastatin lactone [extracellular]
   Genes: ABCC2 or ABCB1
   Evidence: PMID 17470524, 16258024 Closed in the default model.